AGORA2 Escherichia coli KTE130: Ascorbate and aldarate metabolism
Organism: Escherichia coli KTE130
7 reactions and 10 genes.

- 2-Dehydro-3-deoxy-L-pentonate -> 2,5-Dioxopentanoate + H2O in the cytosol. 2-Dehydro-3-deoxy-L-arabinonate hydro-lyase (EC 4.2.1.43), encoded by A1YG_RS10445 or WP_000048190.1.
- L-ascorbate-6-phosphate + H2O -> 3-keto-L-gulonate-6-phosphate + H+ in the cytosol. L-ascorbate 6-phosphate lactonase (EC 3.1.1.-), encoded by A1YG_RS23060.
- D-Galactarate -> 5-Dehydro-4-deoxy-D-glucarate + H2O in the cytosol. galactarate dehydratase (EC 4.2.1.42), encoded by (WP_001273753.1 or A1YG_RS04395) or (A1YG_RS01070 or WP_001226601.1).
- 5-Dehydro-4-deoxy-D-glucarate -> 2-Hydroxy-3-oxopropanoate + Pyruvate in the cytosol. 5-dehydro-4-deoxyglucarate aldolase (EC 4.1.2.20), encoded by A1YG_RS04405.
- 2-Hydroxy-3-oxopropanoate + Pyruvate <-> 2-Dehydro-3-deoxy-D-glucarate in the cytosol. 2-dehydro-3-deoxyglucarate aldolase (EC 4.1.2.20), encoded by A1YG_RS04405.
- D-glucarate(2-) -> 5-Dehydro-4-deoxy-D-glucarate + H2O in the cytosol. glucarate dehydratase (EC 4.2.1.40), encoded by A1YG_RS06580 or WP_000098253.1.
- D-glucarate(2-) -> 2-Dehydro-3-deoxy-D-glucarate + H2O in the cytosol. D-glucarate hydro-lyase (EC 4.2.1.40), encoded by WP_000098253.1 or A1YG_RS06580.

Genes: A1YG_RS10445, WP_000048190.1, A1YG_RS04405, A1YG_RS23060, WP_001273753.1, A1YG_RS04395, A1YG_RS01070, WP_001226601.1, A1YG_RS06580, WP_000098253.1